Vitamin B6 metabolism in Streptococcus mutans 11SSST2
Subsystem of AGORA2 Streptococcus mutans 11SSST2, a genome-scale metabolic model of Streptococcus mutans 11SSST2, version 2.01. It holds 7 reactions and 8 genes.

1. Erythrose 4-phosphate dehydrogenase (E4PD), EC 1.2.1.72
   D-Erythrose 4-phosphate + H2O + NAD+ <-> 4-Phospho-D-erythronate + 2 H+ + NADH  (cytosol)
   Genes: SMU33_RS08340

2. Pyridoxine biosynthesis glutamine amidotransferase (PLPS), EC 2.4.2.-
   Glyceraldehyde 3-phosphate + L-glutamine + D-ribulose 5-phosphate(2-) -> L-glutamate + 3 H2O + H+ + phosphate + Pyridoxal 5-phosphate  (cytosol)

3. O-Phospho-4-hydroxy-L-threonine:2-oxoglutarate aminotransferase (OHPBAT), EC 2.6.1.52
   L-glutamate + 2-Oxo-3-hydroxy-4-phosphobutanoate <-> 2-Oxoglutarate + O-Phospho-4-hydroxy-L-threonine  (cytosol)
   Genes: SMU33_RS07610 or WP_002268999.1

4. 4-Hydroxy-L-threonine synthase (4HTHRS), EC 4.2.3.1
   H2O + O-Phospho-4-hydroxy-L-threonine -> 4-Hydroxy-L-threonine + phosphate  (cytosol)
   Genes: SMU33_RS06275 or thrC [WP_002269369.1]

5. Pyridoxamine Kinase (PYDAMK), EC 2.7.1.35
   ATP + Pyridoxamine -> ADP + H+ + Pyridoxamine 5-phosphate  (cytosol)
   Genes: SMU33_RS02825 or (thrB [WP_002264309.1] or SMU33_RS02870)

6. Pyridoxal Kinase (PYDXK), EC 2.7.1.35
   ATP + Pyridoxal -> ADP + H+ + Pyridoxal 5-phosphate  (cytosol)
   Genes: SMU33_RS02825 or (thrB [WP_002264309.1] or SMU33_RS02870)

7. Pyridoxine Kinase (PYDXNK), EC 2.7.1.35
   ATP + Pyridoxine -> ADP + H+ + Pyridoxine 5-phosphate  (cytosol)
   Genes: SMU33_RS02825 or (thrB [WP_002264309.1] or SMU33_RS02870)

Genes: SMU33_RS06275, thrC, SMU33_RS08340, SMU33_RS07610, WP_002268999.1, SMU33_RS02825, thrB, SMU33_RS02870